aliphatic glucosinolate biosynthesis, side chain elongation cycle in an organism or community that the file does not name
Subsystem of 370_genome (pavan-kumar-s/community_modelling), a genome-scale metabolic model of an organism or community that the file does not name. It holds 3 reactions and 1 gene.

1. (2R,3S)-3-methylmalate:NAD+ oxidoreductase (rxn00735_c0), EC 1.1.1.85
   NAD + D-erythro-3-Methylmalate → CO2 + NADH + 2-Oxobutyrate  (cytosol)
   Genes: NODE_1_41734_42747

2. 3-Isopropylmalate:NAD+ oxidoreductase (rxn03062_c0), EC 1.1.1.85
   NAD + 3-Isopropylmalate ⇌ H+ + NADH + 2-isopropyl-3-oxosuccinate  (cytosol)
   Genes: NODE_1_41734_42747

3. 3-isopropylmalate dehydrogenase (rxn11245_c0), EC 1.1.1.85
   NAD + 3-Isopropylmalate → CO2 + NADH + 4MOP  (cytosol)
   Genes: NODE_1_41734_42747